One subsystem of agita_genomic (mishakula-group/Dechloromonas_agitata_GSM), a genome-scale metabolic model of an organism or community that the file does not name: 15 reactions and 16 genes.

1. acetyl-CoA:phosphate acetyltransferase, EC 2.3.1.8
   Phosphate-c0 + Acetyl-CoA-c0 <-> CoA-c0 + Acetylphosphate-c0  (cytosol)
   Genes: NZ_KI912532_1_1566475_1565681 or NZ_KI912532_1_1933985_1933194
   KEGG R00230; MetaNetX MNXR103319

2. ATP:acetate phosphotransferase, EC 2.7.2.15, 2.7.2.1
   ATP-c0 + Acetate-c0 <-> ADP-c0 + Acetylphosphate-c0  (cytosol)
   Genes: NZ_KI912532_1_1583957_1585129 or NZ_KI912532_1_1933116_1931956 or NZ_KI912532_1_2188128_2186944
   KEGG R00315; MetaNetX MNXR95269

3. ATP:propanoate phosphotransferase, EC 2.7.2.15, 2.7.2.1
   ATP-c0 + Propionate <-> ADP-c0 + Propionyl phosphate-c0  (cytosol)
   Genes: NZ_KI912532_1_1583957_1585129 or NZ_KI912532_1_1933116_1931956 or NZ_KI912532_1_2188128_2186944
   KEGG R01353; MetaNetX MNXR106946

4. (S)-malate:NAD+ oxidoreductase, EC 1.1.1.37
   NAD-c0 + L-Malate-c0 <-> H+-c0 + NADH-c0 + Oxaloacetate-c0  (cytosol)
   Genes: NZ_KI912532_1_2234819_2233836
   KEGG R00342; MetaNetX MNXR101439

5. (S)-Lactate:NAD+ oxidoreductase, EC 1.1.1.27
   NAD-c0 + L-Lactate-c0 <-> H+-c0 + Pyruvate-c0 + NADH-c0  (cytosol)
   Genes: NZ_KI912532_1_242285_241002 or NZ_KI912532_1_2825652_2827037
   KEGG R00703; MetaNetX MNXR101040

6. 3-Mercaptolactate:NAD+ oxidoreductase, EC 1.1.1.27
   NAD-c0 + 3-Mercaptolactate <-> H+-c0 + NADH-c0 + Mercaptopyruvate-c0  (cytosol)
   Genes: NZ_KI912532_1_242285_241002 or NZ_KI912532_1_2825652_2827037
   KEGG R03104; MetaNetX MNXR107949

7. methylmalonyl-CoA carboxy-lyase, EC 4.1.1.9
   H+-c0 + L-methylmalonyl-CoA-c0 -> CO2-c0 + Propionyl-CoA-c0  (cytosol)
   Genes: NZ_KI912532_1_1106074_1107603 or NZ_KI912532_1_2701574_2702806 or NZ_KI912532_1_789041_790645

8. (R)-Methylmalonyl-CoA CoA-carbonylmutase, EC 5.4.99.2
   L-methylmalonyl-CoA-c0 <-> Succinyl-CoA-c0  (cytosol)
   Genes: NZ_KI912532_1_1102916_1105012
   KEGG R00833; MetaNetX MNXR101661

9. (S)-malate hydro-lyase (fumarate-forming), EC 4.2.1.2
   L-Malate-c0 <-> H2O-c0 + Fumarate-c0  (cytosol)
   KEGG R01082; MetaNetX MNXR99705

10. fumarate reductase, EC 1.3.5.1
   Fumarate-c0 + Menaquinol 8-c0 -> Succinate-c0 + Menaquinone 8-c0  (cytosol)
   Genes: NZ_KI912532_1_2236645_2238426 or NZ_KI912532_1_2238457_2239143 or NZ_KI912532_1_3283462_3284115 or NZ_KI912532_1_3284198_3286096

11. fumarate reductase complex (i.e. FRD, involved in anaerobic respiration, repressed in aerobic respiration), EC 1.3.5.1
   Succinate-c0 + Ubiquinone-8-c0 -> Fumarate-c0 + Ubiquinol-8-c0  (cytosol)
   Genes: NZ_KI912532_1_2236645_2238426 or NZ_KI912532_1_2238457_2239143 or NZ_KI912532_1_3283462_3284115 or NZ_KI912532_1_3284198_3286096

12. fumarate reductase, EC 1.3.5.1
   Fumarate-c0 + 2-Demethylmenaquinol 8-c0 -> Succinate-c0 + 2-Demethylmenaquinone 8-c0  (cytosol)
   Genes: NZ_KI912532_1_2236645_2238426 or NZ_KI912532_1_2238457_2239143 or NZ_KI912532_1_3283462_3284115 or NZ_KI912532_1_3284198_3286096

13. succinate dehydrogenase (menaquinol 7:0 proton), EC 1.3.5.1
   Fumarate-c0 [cytosol] + mql7 [extracellular] <-> Succinate-c0 [cytosol] + Menaquinone 7-e0 [extracellular]
   Genes: NZ_KI912532_1_2236645_2238426 or NZ_KI912532_1_2238457_2239143 or NZ_KI912532_1_3283462_3284115 or NZ_KI912532_1_3284198_3286096

14. succinate dehydrogenase (methylmenaquinol 7: 0proton), EC 1.3.5.1
   Fumarate-c0 [cytosol] + methymenaquinol 7 [extracellular] -> Succinate-c0 [cytosol] + methylmenaquinone 7 [extracellular]
   Genes: NZ_KI912532_1_2236645_2238426 or NZ_KI912532_1_2238457_2239143 or NZ_KI912532_1_3283462_3284115 or NZ_KI912532_1_3284198_3286096

15. Methylmalonyl-CoA epimerase, EC 5.1.99.1
   L-methylmalonyl-CoA-c0 <-> D-methylmalonyl-CoA-c0  (cytosol)
   KEGG R02765; MetaNetX MNXR101657

Genes: NZ_KI912532_1_1566475_1565681, NZ_KI912532_1_1933985_1933194, NZ_KI912532_1_1583957_1585129, NZ_KI912532_1_1933116_1931956, NZ_KI912532_1_2188128_2186944, NZ_KI912532_1_2234819_2233836, NZ_KI912532_1_242285_241002, NZ_KI912532_1_2825652_2827037, NZ_KI912532_1_1102916_1105012, NZ_KI912532_1_2236645_2238426, NZ_KI912532_1_2238457_2239143, NZ_KI912532_1_3283462_3284115, NZ_KI912532_1_3284198_3286096, NZ_KI912532_1_1106074_1107603, NZ_KI912532_1_2701574_2702806, NZ_KI912532_1_789041_790645

Subsystem: (S)-lactate fermentation to propanoate, acetate and hydrogen